Isoprenoid Biosynthesis; Archaeal Lipids in an organism or community that the file does not name
Subsystem of 2015_08_10_model (marichards/methanococcus), a genome-scale metabolic model of an organism or community that the file does not name. It holds 6 reactions and 4 genes.

1. (S)-3-Hydroxy-3-methylglutaryl-CoA acetoacetyl-CoA-lyase, EC 2.3.3.10, 4.1.3.5
   Acetyl-CoA + H2O + Acetoacetyl-CoA -> H + CoA + HMG-CoA  (cytosol)
   Genes: mmp1211

2. (R)-Mevalonate:NADP+ oxidoreductase (CoA acylating), EC 1.1.1.34
   2 H + 2 NADPH + HMG-CoA -> CoA + 2 NADP + Mevalonic_acid  (cytosol)
   Genes: mmp0087

3. ATP:(R)-mevalonate 5-phosphotransferase, EC 2.7.1.36
   ATP + Mevalonic_acid <-> ADP + 5-phosphomevalonate  (cytosol)
   Genes: mmp1335

4. ATP:(R)-5-phosphomevalonate phosphotransferase, EC 2.7.4.2
   ATP + 5-phosphomevalonate -> ADP + 5-diphosphomevalonate  (cytosol)
   Genes: mmp1335

5. ATP:(R)-5-diphosphomevalonate carboxy-lyase (dehydrating), EC 4.1.1.33
   ATP + 5-diphosphomevalonate -> CO2 + Phosphate + ADP + Isopentenyldiphosphate  (cytosol)

6. Isopentenyl-diphosphate delta3-delta2-isomerase, EC 5.3.3.2
   Isopentenyldiphosphate <-> DMAPP  (cytosol)
   Genes: mmp0043

Genes: mmp1335, mmp0043, mmp1211, mmp0087